Propanoate metabolism - Burkholderia gladioli BSR3
KEGG pathway bgd00640
Organism: Burkholderia gladioli BSR3 (Prokaryotes > Bacteria > Betaproteobacteria > Burkholderia)
Genes are placed on KEGG's reference pathway by orthology. The organism may not use every step.
Class: Metabolism > Carbohydrate metabolism

Methylcitrate cycle (module M00982, complete in this genome)
Step 1: Oxaloacetate + Propanoyl-CoA <=> 2-Methylcitrate. 2-Methylcitrate + CoA <=> Propanoyl-CoA + Oxaloacetate + H2O (R00931, EC 2.3.3.5). Catalysed by 2-methylcitrate synthase: bgla_2g28770.
Step 2: 2-Methylcitrate => 2-Methyl-trans-aconitate. 2-Methylcitrate <=> 2-Methyl-trans-aconitate + H2O (R11263, EC 4.2.1.117). Catalysed by 2-methylcitrate dehydratase (2-methyl-trans-aconitate forming): bgla_2g28760.
Step 3: 2-Methyl-trans-aconitate <=> (Z)-But-2-ene-1,2,3-tricarboxylate (R11264, EC 5.3.3.-). Catalysed by 2-methylaconitate isomerase: bgla_2g28750.
- Alternative to steps 2-3: 2-Methylcitrate => (Z)-But-2-ene-1,2,3-tricarboxylate. 2-Methylcitrate <=> (Z)-But-2-ene-1,2,3-tricarboxylate + H2O (R04424, EC 4.2.1.79). Catalysed by 2-methylcitrate dehydratase: bgla_2g02660, bgla_2g18360.
Step 4: (Z)-But-2-ene-1,2,3-tricarboxylate <=> (2S,3R)-3-Hydroxybutane-1,2,3-tricarboxylate. (2S,3R)-3-Hydroxybutane-1,2,3-tricarboxylate <=> (Z)-But-2-ene-1,2,3-tricarboxylate + H2O (R04425, EC 4.2.1.99). Catalysed by aconitate hydratase 2 / 2-methylisocitrate dehydratase: bgla_1g19470.
Step 5: (2S,3R)-3-Hydroxybutane-1,2,3-tricarboxylate <=> Succinate. (2S,3R)-3-Hydroxybutane-1,2,3-tricarboxylate <=> Pyruvate + Succinate (R00409, EC 4.1.3.30). Catalysed by methylisocitrate lyase: bgla_2g28780.
Step 6: Succinate => Fumarate. Quinone + Succinate <=> Hydroquinone + Fumarate (R02164, EC 1.3.5.1). Catalysed by succinate dehydrogenase flavoprotein subunit: bgla_2g18290; succinate dehydrogenase iron-sulfur subunit: bgla_2g18280, bgla_2g20220; succinate dehydrogenase cytochrome b subunit: bgla_2g18310; succinate dehydrogenase membrane anchor subunit: bgla_2g18300.
Step 7: Fumarate => (S)-Malate. (S)-Malate <=> Fumarate + H2O (R01082, EC 4.2.1.2). Catalysed by fumarate hydratase, class I: bgla_1g28710; fumarate hydratase subunit alpha: bgla_1g26260; fumarate hydratase subunit beta: bgla_1g26250; fumarate hydratase, class II: bgla_1g10100.
Step 8: (S)-Malate => Oxaloacetate. (S)-Malate + NAD+ <=> Oxaloacetate + NADH + H+ (R00342, EC 1.1.1.37). Catalysed by malate dehydrogenase: bgla_2g18330, bgla_2g27630.

Further reactions
- Propenoyl-CoA <=> 3-Hydroxypropionyl-CoA. 3-Hydroxypropionyl-CoA <=> Propenoyl-CoA + H2O (R03045, EC 4.2.1.17). Catalysed by enoyl-CoA hydratase: bgla_1g04850, bgla_2g20890.
- 3-Oxopropanoate => Acetyl-CoA. 3-Oxopropanoate + CoA + NAD+ <=> Acetyl-CoA + CO2 + NADH + H+ (R00705, EC 1.2.1.18, 1.2.1.27). Catalysed by malonate-semialdehyde dehydrogenase (acetylating) / methylmalonate-semialdehyde dehydrogenase: bgla_1g13860, bgla_1g12490, bgla_2g08950.
- 3-Oxopropanoate => Acetyl-CoA. 3-Oxopropanoate + CoA + NADP+ <=> Acetyl-CoA + CO2 + NADPH + H+ (R00706, EC 1.2.1.18). Catalysed by malonate-semialdehyde dehydrogenase (acetylating) / methylmalonate-semialdehyde dehydrogenase: bgla_1g13860, bgla_1g12490, bgla_2g08950.
- Propanoyl-CoA <=> Propionyladenylate. Propionyladenylate + CoA <=> AMP + Propanoyl-CoA (R00926, EC 6.2.1.1). Catalysed by acetyl-CoA synthetase: bgla_1g28680, bgla_1g14050, bgla_2g08940.
- Propionyladenylate <=> Propanoate. ATP + Propanoate <=> Diphosphate + Propionyladenylate (R01354, EC 6.2.1.1). Catalysed by acetyl-CoA synthetase: bgla_1g28680, bgla_1g14050, bgla_2g08940.
- Propanoyl phosphate <=> Propanoyl-CoA. Propanoyl-CoA + Orthophosphate <=> Propanoyl phosphate + CoA (R00921, EC 2.3.1.8). Catalysed by phosphate acetyltransferase: bgla_1g21230.
- Thiamin diphosphate + 2-Oxobutanoate => 2-(alpha-Hydroxypropyl)thiamine diphosphate. 2-Oxobutanoate + Thiamin diphosphate <=> 2-(alpha-Hydroxypropyl)thiamine diphosphate + CO2 (R10996, EC 1.2.4.4). Catalysed by 2-oxoisovalerate dehydrogenase E1 component subunit alpha: bgla_2g03040; 2-oxoisovalerate dehydrogenase E1 component subunit beta: bgla_2g03050.
- 2-(alpha-Hydroxypropyl)thiamine diphosphate + Enzyme N6-(lipoyl)lysine <=> Enzyme N6-(S-propyldihydrolipoyl)lysine + Thiamin diphosphate (R10997, EC 1.2.4.4). Catalysed by 2-oxoisovalerate dehydrogenase E1 component subunit alpha: bgla_2g03040; 2-oxoisovalerate dehydrogenase E1 component subunit beta: bgla_2g03050.
- Enzyme N6-(S-propyldihydrolipoyl)lysine => Enzyme N6-(dihydrolipoyl)lysine + Propanoyl-CoA. Propanoyl-CoA + Enzyme N6-(dihydrolipoyl)lysine <=> CoA + Enzyme N6-(S-propyldihydrolipoyl)lysine (R10998, EC 2.3.1.168). Catalysed by 2-oxoisovalerate dehydrogenase E2 component (dihydrolipoyl transacylase): bgla_2g03060.
- Enzyme N6-(dihydrolipoyl)lysine => Enzyme N6-(lipoyl)lysine. Enzyme N6-(dihydrolipoyl)lysine + NAD+ <=> Enzyme N6-(lipoyl)lysine + NADH + H+ (R07618, EC 1.8.1.4). Catalysed by dihydrolipoyl dehydrogenase: bgla_2g03070, bgla_1g28040, bgla_1g18080.
- Propanoate <=> Propanoyl-CoA. Acetyl-CoA + Propanoate <=> Acetate + Propanoyl-CoA (R00928, EC 2.8.3.1). Catalysed by propionate CoA-transferase: bgla_2g26070, bgla_2g01700.
- Propanoate <=> Propanoyl phosphate. ATP + Propanoate <=> ADP + Propanoyl phosphate (R01353, EC 2.7.2.1). Catalysed by acetate kinase: bgla_1g21210.
- Propenoyl-CoA => Propanoyl-CoA. Propanoyl-CoA + NADP+ <=> Propenoyl-CoA + NADPH + H+ (R00919, EC 1.3.1.-). Catalysed by acrylyl-CoA reductase (NADPH): bgla_1g21860.
- 3-Oxopropanoate <=> beta-Alanine. L-Alanine + 3-Oxopropanoate <=> Pyruvate + beta-Alanine (R00907, EC 2.6.1.18). Catalysed by beta-alanine--pyruvate transaminase: bgla_2g13590.
- beta-Alanine <=> 3-Oxopropanoate. beta-Alanine + 2-Oxoglutarate <=> 3-Oxopropanoate + L-Glutamate (R00908, EC 2.6.1.19). Catalysed by 4-aminobutyrate aminotransferase: bgla_2g04910.
- Acetyl-CoA => Malonyl-CoA. ATP + Acetyl-CoA + HCO3- <=> ADP + Orthophosphate + Malonyl-CoA (R00742, EC 6.4.1.2). Catalysed by acetyl-CoA carboxylase, biotin carboxylase subunit: bgla_1g05420, bgla_1g26950; acetyl-CoA carboxylase carboxyl transferase subunit alpha: bgla_1g26500; acetyl-CoA carboxylase carboxyl transferase subunit beta: bgla_2g18100; acetyl-CoA carboxylase biotin carboxyl carrier protein: bgla_1g05430, bgla_1g26940.
- (S)-Methylmalonate semialdehyde => Propanoyl-CoA. (S)-Methylmalonate semialdehyde + CoA + NAD+ <=> Propanoyl-CoA + CO2 + NADH + H+ (R00935, EC 1.2.1.27). Catalysed by malonate-semialdehyde dehydrogenase (acetylating) / methylmalonate-semialdehyde dehydrogenase: bgla_1g13860, bgla_1g12490, bgla_2g08950.
- Succinate <=> Succinyl-CoA. ATP + Succinate + CoA <=> ADP + Orthophosphate + Succinyl-CoA (R00405, EC 6.2.1.5). Catalysed by succinyl-CoA synthetase alpha subunit: bgla_1g33390; succinyl-CoA synthetase beta subunit: bgla_1g33400.
- Glycerone phosphate => Methylglyoxal. Glycerone phosphate <=> Methylglyoxal + Orthophosphate (R01016, EC 4.2.3.3). Catalysed by methylglyoxal synthase: bgla_1g29700.
- (S)-Lactate <=> Lactoyl-CoA. Lactoyl-CoA + Propanoate <=> (S)-Lactate + Propanoyl-CoA (R01449, EC 2.8.3.1). Catalysed by propionate CoA-transferase: bgla_2g26070, bgla_2g01700.

Compounds on the reference map, across all species
Acetyl-CoA; Succinate; Thiamin diphosphate; Malonyl-CoA; Succinyl-CoA; beta-Alanine; Propanoyl-CoA; 2-Oxobutanoate; Glycerone phosphate; Propanoate; (S)-Lactate; 3-Oxopropanoate; (S)-Lactaldehyde; Propanal; Acrylic acid; Methylglyoxal; Propane-1,2-diol; (S)-Methylmalonyl-CoA; Propynoate; Lactoyl-CoA; Propenoyl-CoA; 3-Hydroxypropanoate; (R)-Methylmalonyl-CoA; Methylmalonate; 2-Methylcitrate; beta-Alanyl-CoA; Propanoyl phosphate; (Z)-But-2-ene-1,2,3-tricarboxylate; (2S,3R)-3-Hydroxybutane-1,2,3-tricarboxylate; Hydroxyacetone; 3-Hydroxypropionyl-CoA; Propane-1-ol; Propionyladenylate; 2-Hydroxybutanoic acid; 3-Oxopropionyl-CoA; (S)-Methylmalonate semialdehyde; Enzyme N6-(lipoyl)lysine; Enzyme N6-(dihydrolipoyl)lysine; 2-(alpha-Hydroxypropyl)thiamine diphosphate; Enzyme N6-(S-propyldihydrolipoyl)lysine; 2-Methyl-trans-aconitate

Modules complete in this genome
- Methylcitrate cycle (M00982)

Related pathways
- Glycolysis / Gluconeogenesis; Citrate cycle (TCA cycle); Glycine, serine and threonine metabolism; Cysteine and methionine metabolism; Valine, leucine and isoleucine degradation; beta-Alanine metabolism; Pyruvate metabolism; C5-Branched dibasic acid metabolism; Pantothenate and CoA biosynthesis
